# Xylene degradation - Gordonia sp. PS3
KEGG pathway gop00622
Organism: Gordonia sp. PS3 (Prokaryotes > Bacteria > Actinomycetota > Gordonia)
Genes are placed on KEGG's reference pathway by orthology. The organism may not use every step.
Only part of this genome's gene assignments is listed here.
Class: Metabolism > Xenobiotics biodegradation and metabolism

## Reactions
2-Hydroxy-2,4-pentadienoate => 4-Hydroxy-2-oxopentanoate. 2-Hydroxy-2,4-pentadienoate + H2O <=> 4-Hydroxy-2-oxopentanoate (R02601, EC 4.2.1.80). Catalysed by 2-keto-4-pentenoate hydratase: ACE11G_07505.
4-Hydroxy-2-oxopentanoate => Pyruvate + Acetaldehyde. Acetaldehyde + Pyruvate <=> 4-Hydroxy-2-oxopentanoate (R00750, EC 4.1.3.39). Catalysed by 4-hydroxy 2-oxovalerate aldolase: dmpG (ACE11G_07515).
Acetaldehyde <=> Acetyl-CoA. Acetaldehyde + CoA + NAD+ <=> Acetyl-CoA + NADH + H+ (R00228, EC 1.2.1.10). Catalysed by acetaldehyde dehydrogenase: ACE11G_07510.
2-Hydroxy-5-methyl-cis,cis-muconic semialdehyde => 2-Hydroxy-5-methyl-cis,cis-muconate. 2-Hydroxy-5-methyl-cis,cis-muconic semialdehyde + NAD+ + H2O <=> 2-Hydroxy-5-methyl-cis,cis-muconate + NADH + H+ (R05353, EC 1.2.1.85). Catalysed by aminomuconate-semialdehyde/2-hydroxymuconate-6-semialdehyde dehydrogenase: ACE11G_07470.
2-Hydroxy-5-methyl-cis,cis-muconate <=> 2-Oxo-5-methyl-cis-muconate (R05389, EC 5.3.2.6). Catalysed by 4-oxalocrotonate tautomerase: ACE11G_07320.
2-Oxo-5-methyl-cis-muconate => 2-Hydroxy-cis-hex-2,4-dienoate. 2-Oxo-5-methyl-cis-muconate <=> 2-Hydroxy-cis-hex-2,4-dienoate + CO2 (R05374, EC 4.1.1.77). Catalysed by 2-oxo-3-hexenedioate decarboxylase: ACE11G_07475.
Toluate => cis-1,2-Dihydroxy-4-methylcyclohexa-3,5-diene-1-carboxylate. Toluate + Oxygen + NADH + H+ <=> cis-1,2-Dihydroxy-4-methylcyclohexa-3,5-diene-1-carboxylate + NAD+ (R05290, EC 1.14.12.-). Catalysed by benzoate/toluate 1,2-dioxygenase subunit alpha: benA (ACE11G_16420); benzoate/toluate 1,2-dioxygenase subunit beta: benB (ACE11G_16425); benzoate/toluate 1,2-dioxygenase reductase component: benC (ACE11G_16430).
o-Toluate => 1,2-Dihydroxy-6-methylcyclohexa-3,5-dienecarboxylate. o-Toluate + Oxygen + NADH + H+ <=> 1,2-Dihydroxy-6-methylcyclohexa-3,5-dienecarboxylate + NAD+ (R05428, EC 1.14.12.-). Catalysed by benzoate/toluate 1,2-dioxygenase subunit alpha: benA; benzoate/toluate 1,2-dioxygenase subunit beta: benB; benzoate/toluate 1,2-dioxygenase reductase component: benC.
m-Methylbenzoate => 1,6-Dihydroxy-5-methylcyclohexa-2,4-dienecarboxylate. m-Methylbenzoate + NADH + Oxygen + H+ <=> 1,6-Dihydroxy-5-methylcyclohexa-2,4-dienecarboxylate + NAD+ (R05665, EC 1.14.12.-). Catalysed by benzoate/toluate 1,2-dioxygenase subunit alpha: benA; benzoate/toluate 1,2-dioxygenase subunit beta: benB; benzoate/toluate 1,2-dioxygenase reductase component: benC.
Toluate => cis-1,2-Dihydroxy-4-methylcyclohexa-3,5-diene-1-carboxylate. Toluate + Oxygen + NADPH + H+ <=> cis-1,2-Dihydroxy-4-methylcyclohexa-3,5-diene-1-carboxylate + NADP+ (R05291, EC 1.14.12.-). Catalysed by benzoate/toluate 1,2-dioxygenase subunit alpha: benA; benzoate/toluate 1,2-dioxygenase subunit beta: benB; benzoate/toluate 1,2-dioxygenase reductase component: benC.
